Organism: Mus musculus
Category: Metabolic
Propagated by homology from PW043021

Summary
A triglyceride (TG, triacylglycerol, TAG, or triacylglyceride) is an ester derived from glycerol and three fatty acids. Triglycerides are the main constituents of body fat in humans and other animals, as well as vegetable fat. They are also present in the blood to enable the bidirectional transference of adipose fat and blood glucose from the liver, and are a major component of human skin oils. (Wikipedia) De novo biosynthesis of triglycerides is also known as the phosphatidic acid pathway, and it is mainly associated with the liver and adipose tissue. All membrane-localized enzymes are coloured dark green in the image. First, dihydroxyacetone phosphate (or glycerone phosphate) from glycolysis is used by the cytosolic enzyme glycerol-3-phosphate dehydrogenase [NAD(+)] to synthesize sn-glycerol 3-phosphate. Second, the mitochondrial outer membrane enzyme glycerol-3-phosphate acyltransferase esterifies an acyl-group to the sn-1 position of sn-glycerol 3-phosphate to form 1-acyl-sn-glycerol 3-phosphate (lysophosphatidic acid or LPA). The next three steps are localized to the endoplasmic reticulum membrane. The enzyme 1-acyl-sn-glycerol-3-phosphate acyltransferase converts LPA into phosphatidic acid (1,2-diacyl-sn-glycerol 3-phosphate) by esterifying an acyl-group to the sn-2 position of the glycerol backbone. Next, magnesium-dependent phosphatidate phosphatase catalyzes the conversion of phosphatidic acid into diacylglycerol. Last, the enzyme diacylglycerol O-acyltransferase synthesizes triacylglycerol from diacylglycerol and a fatty acyl-CoA.

Proteins
Glycerol-3-phosphate dehydrogenase [NAD(+)], cytoplasmic (Gpd1, P13707)

Metabolites
Anteisoheneicosanoyl-CoA; Coenzyme A; DG(i-22:0/i-12:0/0:0); Dihydroxyacetone phosphate; Glycerol 3-phosphate; Hydrogen Ion; Isodocosanoyl-CoA; Isododecanoyl-CoA; LysoPA(i-22:0/0:0); NAD; NADH; PA(i-22:0/i-12:0); Phosphate; TG(i-22:0/i-12:0/a-21:0); Water

Reactions among these elements
1. Dihydroxyacetone phosphate + NADH => Glycerol 3-phosphate + NAD; catalyst: Glycerol-3-phosphate dehydrogenase [NAD(+)], cytoplasmic (Gpd1)
2. Isodocosanoyl-CoA + Glycerol 3-phosphate => Coenzyme A + LysoPA(i-22:0/0:0); catalyst: Glycerol-3-phosphate acyltransferase (Gpam)
3. LysoPA(i-22:0/0:0) + Isododecanoyl-CoA => Coenzyme A + PA(i-22:0/i-12:0); catalyst: 1-Acyl-sn-glycerol-3-phosphate acyltransferase (Agpat2)
4. PA(i-22:0/i-12:0) + Water => DG(i-22:0/i-12:0/0:0) + Phosphate; catalyst: Phosphatidate phosphatase (Lpin1)
5. DG(i-22:0/i-12:0/0:0) + Anteisoheneicosanoyl-CoA => TG(i-22:0/i-12:0/a-21:0) + Coenzyme A; catalyst: Diacylglycerol O-acyltransferase

Pathway: De Novo Triacylglycerol Biosynthesis TG(i-22:0/i-12:0/a-21:0) (PW150819)